homocysteine and cysteine interconversion in Enterococcus faecalis
Subsystem of KB1 (AGStecher/OMM12-Resource), a genome-scale metabolic model of Enterococcus faecalis. It holds 24 reactions and 3 genes.

- H2O + L-Cystine ⇌ Pyruvate + NH3 + Thiocysteine in the cytosol. L-Cystine L-Cysteine-lyase (deaminating) (EC 4.4.1.1, 4.2.1.15), encoded by QQR12972_1 or QQR13350_1.
- H2O + Selenomethionine ⇌ NH3 + 2-Oxobutyrate + Methaneselenol in the cytosol. Selenomethionine methanethiol-lyase (deaminating) (EC 4.4.1.1, 4.2.1.15), encoded by QQR12972_1 or QQR13350_1.
- H2O + Selenocystathionine ⇌ NH3 + 2-Oxobutyrate + Selenocysteine in the cytosol. Selenocystathionine Lysteine-lyase (deaminating) (EC 4.4.1.1, 4.2.1.15), encoded by QQR12972_1 or QQR13350_1.
- Selenocysteine + O-Acetylhomoserine ⇌ H+ + Acetate + Selenocystathionine in the cytosol. O-Acetylhomoserine succinate-lyase (adding cysteine) (EC 2.5.1.48), encoded by QQR12972_1.
- O-Acetyl-L-homoserine + L-Cysteine ⇌ H+ + Acetate + Cystathionine in the cytosol. O-Acetyl-L-homoserine succinate-lyase (adding cysteine) (EC 2.5.1.48), encoded by QQR12972_1.
- H2O + Cystathionine → NH3 + 2-Oxobutyrate + L-Cysteine in the cytosol. L-cystathionine cysteine-lyase (deaminating; 2-oxobutanoate-forming) (EC 4.4.1.1, 4.2.1.15), encoded by QQR12972_1 or QQR13350_1.
- H2O + L-Cysteine → H+ + Pyruvate + NH3 + H2S in the cytosol. L-Cysteine hydrogen-sulfide-lyase (deaminating; pyruvate-forming) (EC 4.4.1.1, 4.2.1.15), encoded by QQR12972_1 or QQR13350_1.
- H+ + L-Serine + H2S ⇌ H2O + L-Cysteine in the cytosol. L-serine hydro-lyase (adding hydrogen sulfide, L-cysteine-forming) (EC 4.2.1.22, 4.2.1.21), encoded by QQR12973_1.
- H+ + Succinate + Cystathionine ⇌ L-Cysteine + O-Succinyl-L-homoserine in the cytosol. O-Succinyl-L-homoserine succinate-lyase (adding cysteine) (EC 2.5.1.48), encoded by QQR12972_1.
- L-Cysteine + O-Succinyl-L-homoserine ⇌ H+ + Succinate + (2R)-2-azaniumyl-4-{[(2R)-2-azaniumyl-2-carboxylatoethyl]sulfanyl}butanoate in the cytosol. O-Succinyl-L-homoserine succinate-lyase (adding cysteine) (EC 2.5.1.48), encoded by QQR12972_1.
- Selenocysteine + O-Succinylhomoserine ⇌ H+ + Succinate + Selenocystathionine in the cytosol. O4-succinyl-L-homoserine:L-selenocysteine Se-(3-amino-3-carboxypropyl)transferase (EC 2.5.1.48), encoded by QQR12972_1.
- H2S + O-Succinyl-L-homoserine ⇌ Succinate + Homocysteine in the cytosol. O4-succinyl-L-homoserine:hydrogen sulfide S-(3-amino-3-carboxypropyl)transferase (EC 2.5.1.48), encoded by QQR12972_1.
- L-Serine + Homocysteine ⇌ H2O + Cystathionine in the cytosol. L-Serine hydro-lyase (adding homocysteine) (EC 4.2.1.22, 4.2.1.21), encoded by QQR12973_1.
- H2O + Cystathionine → Pyruvate + NH3 + Homocysteine in the cytosol. Cystathionine L-homocysteine-lyase (deaminating) (EC 4.4.1.13, 4.4.1.6, 4.4.1.8), encoded by QQR12972_1 or QQR13350_1.
- L-Serine + Homocysteine ⇌ H2O + (2R)-2-azaniumyl-4-{[(2R)-2-azaniumyl-2-carboxylatoethyl]sulfanyl}butanoate in the cytosol. L-serine hydro-lyase (adding homocysteine; L-cystathionine-forming) (EC 4.2.1.22, 4.2.1.21), encoded by QQR12973_1.
- H2O + (2R)-2-azaniumyl-4-{[(2R)-2-azaniumyl-2-carboxylatoethyl]sulfanyl}butanoate → Pyruvate + NH3 + Homocysteine in the cytosol. L-cystathionine L-homocysteine-lyase (deaminating; pyruvate-forming) (EC 4.4.1.13, 4.4.1.6, 4.4.1.8), encoded by QQR12972_1 or QQR13350_1.
- H2O + Selenocystathionine → Pyruvate + NH3 + Selenohomocysteine in the cytosol. Selenocystathionine L-homocysteine-lyase (deaminating) (EC 4.4.1.13, 4.4.1.6, 4.4.1.8), encoded by QQR12972_1 or QQR13350_1.
- L-Serine + Selenohomocysteine ⇌ H2O + Selenocystathionine in the cytosol. L-Serine hydro-lyase (adding homocysteine) (EC 4.2.1.22, 4.2.1.21), encoded by QQR12973_1.
- Selenocysteine + O-Phosphorylhomoserine ⇌ Phosphate + H+ + Selenocystathionine in the cytosol. O-phosphorylhomoserine:selenocysteine Se-(3-amino-3-carboxypropyl)transferase (EC 2.5.1.48), encoded by QQR12972_1.
- MTTL + O-Succinyl-L-homoserine → H+ + L-Methionine + Succinate in the cytosol. O-succinylhomoserine lyase (methanethiol) (EC 2.5.1.48), encoded by QQR12972_1.
- O-Phospho-L-homoserine + Selenocysteine → Phosphate + Selenocystathionine in the cytosol. O-phosphorylhomoserine:selenocysteine Se-(3-amino-3-carboxypropyl)transferase (EC 2.5.1.48), encoded by QQR12972_1.
- H2O + H+ + S-Alkyl-L-cysteine → Pyruvate + NH3 + Alkyl thiol in the cytosol. S-Alkyl-L-cysteine alkylthiol-lyase (deaminating) (EC 4.4.1.13, 4.4.1.6, 4.4.1.8), encoded by QQR12972_1 or QQR13350_1.
- H2O + H+ + S-Aryl-L-cysteine → Pyruvate + NH3 + RSH in the cytosol. RS-CH2-CH(NH3+)COO- thiol-lyase (deaminating) (EC 4.4.1.13, 4.4.1.6, 4.4.1.8), encoded by QQR12972_1 or QQR13350_1.
- H2O + 2-Aminobut-2-enoate → NH3 + 2-Oxobutyrate in the cytosol. 2-Aminobut-2-enoate aminohydrolase (spontaneous) (EC 4.4.1.1, 4.2.1.15), encoded by QQR12972_1 or QQR13350_1.

Genes: QQR12972_1, QQR13350_1, QQR12973_1